# 2-Oxocarboxylic acid metabolism - Chryseobacterium camelliae
KEGG pathway ccab01210
Organism: Chryseobacterium camelliae (Prokaryotes > Bacteria > Bacteroidota > Chryseobacterium)
Genes are placed on KEGG's reference pathway by orthology. The organism may not use every step.
Class: Pathway map

2-Oxocarboxylic acids, also called 2-oxo acids and alpha-keto acids, are the most elementary set of metabolites that includes pyruvate (2-oxopropanoate), 2-oxobutanoate, oxaloacetate (2-oxosuccinate) and 2-oxoglutarate. This diagram illustrates the architecture of chain extension and modification reaction modules for 2-oxocarboxylic acids. The chain extension module RM001 is a tricarboxylic pathway where acetyl-CoA derived carbon is used to extend the chain length by one. The chain modification modules RM002 (including RM032) and RM033, together with a reductive amination step (RC00006 or RC00036), generate basic and branched-chain amino acids, respectively. The modification module RM030 is used in the biosynthesis of glucosinolates, a class of plant secondary metabolites, for conversion to oxime followed by addition of thio-glucose moiety. Furthermore, the chain extension from 2-oxoadipate to 2-oxosuberate is followed by coenzyme B biosynthesis in methonogenic archaea.

[Citrate cycle, first carbon oxidation, oxaloacetate => 2-oxoglutarate (module M00010, complete in this genome)]
1. Oxaloacetate + Acetyl-CoA => Citrate. Citrate + CoA <=> Acetyl-CoA + H2O + Oxaloacetate (R00351, EC 2.3.3.1). Catalysed by citrate synthase: PFY12_11395.
2. Citrate => Isocitrate. Citrate <=> cis-Aconitate + H2O (R01325, EC 4.2.1.3). Catalysed by aconitate hydratase: PFY12_08315; aconitate hydratase 2 / 2-methylisocitrate dehydratase: PFY12_08310. Then: Isocitrate <=> cis-Aconitate + H2O (R01900, EC 4.2.1.3). Catalysed by aconitate hydratase: PFY12_08315; aconitate hydratase 2 / 2-methylisocitrate dehydratase: PFY12_08310. Alternatively: Citrate <=> Isocitrate (R01324, EC 4.2.1.3). Catalysed by aconitate hydratase: PFY12_08315; aconitate hydratase 2 / 2-methylisocitrate dehydratase: PFY12_08310.
3. Isocitrate => 2-Oxoglutarate. Isocitrate + NADP+ <=> Oxalosuccinate + NADPH + H+ (R01899, EC 1.1.1.42). Catalysed by isocitrate dehydrogenase: PFY12_03350. Then: Oxalosuccinate <=> 2-Oxoglutarate + CO2 (R00268, EC 1.1.1.42). Catalysed by isocitrate dehydrogenase: PFY12_03350. Alternatively: Isocitrate + NADP+ <=> 2-Oxoglutarate + CO2 + NADPH + H+ (R00267, EC 1.1.1.42). Catalysed by isocitrate dehydrogenase: PFY12_03350.

[Ornithine biosynthesis, glutamate => ornithine (module M00028, partly present)]
1. L-Glutamate => N-Acetyl-L-glutamate. Reaction R00259. No gene is listed for this step.
2. N-Acetyl-L-glutamate => N-Acetyl-L-glutamate 5-phosphate. ATP + N-Acetyl-L-glutamate <=> ADP + N-Acetyl-L-glutamate 5-phosphate (R02649, EC 2.7.2.8). Catalysed by acetylglutamate kinase: argB (PFY12_00455).
3. N-Acetyl-L-glutamate 5-phosphate => N-Acetyl-L-glutamate 5-semialdehyde. N-Acetyl-L-glutamate 5-semialdehyde + Orthophosphate + NADP+ <=> N-Acetyl-L-glutamate 5-phosphate + NADPH + H+ (R03443, EC 1.2.1.38). Catalysed by N-acetyl-gamma-glutamyl-phosphate reductase: argC (PFY12_00440).
4. N-Acetyl-L-glutamate 5-semialdehyde => N-Acetylornithine. N-Acetylornithine + 2-Oxoglutarate <=> N-Acetyl-L-glutamate 5-semialdehyde + L-Glutamate (R02283, EC 2.6.1.11). Catalysed by acetylornithine/N-succinyldiaminopimelate aminotransferase: PFY12_00445, PFY12_05810.
5. N-Acetylornithine => L-Ornithine. N-Acetylornithine + H2O <=> Acetate + L-Ornithine (R00669, EC 3.5.1.16). Catalysed by acetylornithine deacetylase: PFY12_00460.

[Further reactions]
* 3-Methyl-2-oxobutanoic acid <=> L-Valine. L-Valine + 2-Oxoglutarate <=> 3-Methyl-2-oxobutanoic acid + L-Glutamate (R01214, EC 2.6.1.42). Catalysed by branched-chain amino acid aminotransferase: PFY12_00910.
* (S)-3-Methyl-2-oxopentanoic acid <=> L-Isoleucine. L-Isoleucine + 2-Oxoglutarate <=> (S)-3-Methyl-2-oxopentanoic acid + L-Glutamate (R02199, EC 2.6.1.42). Catalysed by branched-chain amino acid aminotransferase: PFY12_00910.
* L-Aspartate => 4-Phospho-L-aspartate. ATP + L-Aspartate <=> ADP + 4-Phospho-L-aspartate (R00480, EC 2.7.2.4). Catalysed by aspartate kinase: PFY12_00710, PFY12_04640.
* 4-Phospho-L-aspartate => L-Aspartate 4-semialdehyde. L-Aspartate 4-semialdehyde + Orthophosphate + NADP+ <=> 4-Phospho-L-aspartate + NADPH + H+ (R02291, EC 1.2.1.11). Catalysed by aspartate-semialdehyde dehydrogenase: PFY12_10725.
* Links 2-Oxoglutarate + L-Phenylalanine and L-Glutamate + Phenylpyruvate. L-Phenylalanine + 2-Oxoglutarate <=> Phenylpyruvate + L-Glutamate (R00694, EC 2.6.1.1). Catalysed by aspartate aminotransferase: PFY12_01235, PFY12_02460, PFY12_06120.
* Links 2-Oxoglutarate + L-Tyrosine and L-Glutamate + 3-(4-Hydroxyphenyl)pyruvate. L-Tyrosine + 2-Oxoglutarate <=> 3-(4-Hydroxyphenyl)pyruvate + L-Glutamate (R00734, EC 2.6.1.1). Catalysed by aspartate aminotransferase: PFY12_01235, PFY12_02460, PFY12_06120.
* 2-Oxoglutarate => Succinyl-CoA. 2-Oxoglutarate + CoA + NAD+ <=> Succinyl-CoA + CO2 + NADH + H+ (R08549, EC 1.2.1.105). Catalysed by 2-oxoglutarate dehydrogenase E1 component: PFY12_01005; dihydrolipoyl dehydrogenase: lpdA (PFY12_02825), lpdA (PFY12_03855); 2-oxoglutarate dehydrogenase E2 component (dihydrolipoamide succinyltransferase): odhB (PFY12_01010), PFY12_01065.
* 2-Oxoadipate => Glutaryl-CoA. 2-Oxoadipate + CoA + NAD+ <=> Glutaryl-CoA + CO2 + NADH + H+ (R01933, EC 1.2.1.-). Catalysed by dihydrolipoyl dehydrogenase: lpdA; 2-oxoglutarate dehydrogenase E2 component (dihydrolipoamide succinyltransferase): odhB, PFY12_01065.
* Pyruvate => Acetyl-CoA. Pyruvate + CoA + NAD+ <=> Acetyl-CoA + CO2 + NADH + H+ (R00209, EC 1.2.1.104). Catalysed by pyruvate dehydrogenase E1 component subunit alpha: pdhA (PFY12_01500); pyruvate dehydrogenase E1 component subunit beta: PFY12_05830; dihydrolipoyl dehydrogenase: lpdA; pyruvate dehydrogenase E2 component (dihydrolipoyllysine-residue acetyltransferase): PFY12_01505.
* 3-Methyl-2-oxobutanoic acid => 2-Methylpropanoyl-CoA. 3-Methyl-2-oxobutanoic acid + CoA + NAD+ <=> 2-Methylpropanoyl-CoA + CO2 + NADH + H+ (R01210, EC 1.2.1.25). Catalysed by dihydrolipoyl dehydrogenase: lpdA; 2-oxoisovalerate dehydrogenase E1 component: PFY12_15235.
* 2-Oxobutanoate <=> (S)-2-Aminobutanoate. (S)-2-Aminobutanoate + 2-Oxoglutarate <=> 2-Oxobutanoate + L-Glutamate (R10991, EC 2.6.1.42). Catalysed by branched-chain amino acid aminotransferase: PFY12_00910.
* (S)-3-Methyl-2-oxopentanoic acid => (S)-2-Methylbutanoyl-CoA. (S)-3-Methyl-2-oxopentanoic acid + CoA + NAD+ <=> (S)-2-Methylbutanoyl-CoA + CO2 + NADH + H+ (R03171, EC 1.2.1.25). Catalysed by dihydrolipoyl dehydrogenase: lpdA; 2-oxoisovalerate dehydrogenase E1 component: PFY12_15235.
* Oxaloacetate <=> L-Aspartate. L-Aspartate + 2-Oxoglutarate <=> Oxaloacetate + L-Glutamate (R00355, EC 2.6.1.1). Catalysed by aspartate aminotransferase: PFY12_01235, PFY12_02460, PFY12_06120.
* 4-Methyl-2-oxopentanoate <=> L-Leucine. L-Leucine + 2-Oxoglutarate <=> 4-Methyl-2-oxopentanoate + L-Glutamate (R01090, EC 2.6.1.42). Catalysed by branched-chain amino acid aminotransferase: PFY12_00910.
* 4-Methyl-2-oxopentanoate => 3-Methylbutanoyl-CoA. 4-Methyl-2-oxopentanoate + CoA + NAD+ <=> 3-Methylbutanoyl-CoA + CO2 + NADH + H+ (R01651, EC 1.2.1.25). Catalysed by dihydrolipoyl dehydrogenase: lpdA; 2-oxoisovalerate dehydrogenase E1 component: PFY12_15235.
* Links 2-Oxo-5-methylthiopentanoic acid and Homomethionine. 2-Oxo-5-methylthiopentanoic acid + L-Amino acid <=> Homomethionine + 2-Oxo acid (R08622, EC 2.6.1.-). Catalysed by branched-chain amino acid aminotransferase: PFY12_00910.
* Links 2-Oxo-6-methylthiohexanoic acid and Dihomomethionine. 2-Oxo-6-methylthiohexanoic acid + L-Amino acid <=> Dihomomethionine + 2-Oxo acid (R08626, EC 2.6.1.-). Catalysed by branched-chain amino acid aminotransferase: PFY12_00910.

[Modules complete in this genome]
* Citrate cycle, first carbon oxidation, oxaloacetate => 2-oxoglutarate (M00010)
* Citrate cycle, second carbon oxidation, 2-oxoglutarate => oxaloacetate (M00011)
* Pyruvate oxidation, pyruvate => acetyl-CoA (M00307)

[Related pathways]
* Citrate cycle (TCA cycle); Arginine biosynthesis; Alanine, aspartate and glutamate metabolism; Glycine, serine and threonine metabolism; Cysteine and methionine metabolism; Valine, leucine and isoleucine biosynthesis; Lysine biosynthesis; Lysine degradation; Pyruvate metabolism; Propanoate metabolism; Methane metabolism
